Clostridium ljungdahlii DSM 13528 (ThierryMondeel/BST_2017_Gear-shifting): Phenylalanine Metabolism
Organism: Clostridium ljungdahlii DSM 13528
4 reactions and 4 genes.

1. L-alanine transaminase (ALATA_L), EC 2.6.1.2
   2-Oxoglutarate + L-Alanine <=> L-Glutamate + Pyruvate  (cytosol)
   Genes: CLJU_RS10450

2. Aspartate transaminase (ASPTA), EC 2.6.1.1
   2-Oxoglutarate + L-Aspartate <=> L-Glutamate + Oxaloacetate  (cytosol)
   Genes: CLJU_RS06550 or CLJU_RS10450 or CLJU_RS14495

3. Phenylalanine transaminase (PHETA1), EC 2.6.1.1, 2.6.1.5, 2.6.1.57
   2-Oxoglutarate + L-Phenylalanine <=> L-Glutamate + Phenylpyruvate  (cytosol)
   Genes: CLJU_RS06550 or CLJU_RS02275

4. Tyrosine transaminase (TYRTA), EC 2.6.1.1, 2.6.1.5, 2.6.1.57
   2-Oxoglutarate + L-Tyrosine <=> 3-(4-Hydroxyphenyl)pyruvate + L-Glutamate  (cytosol)
   Genes: CLJU_RS06550 or CLJU_RS02275

Genes: CLJU_RS10450, CLJU_RS06550, CLJU_RS14495, CLJU_RS02275